2-Oxocarboxylic acid metabolism - Pseudomonas soli
KEGG pathway pmos01210
Organism: Pseudomonas soli (Prokaryotes > Bacteria > other Gammaproteobacteria > Pseudomonas)
Projected from a reference pathway through KEGG orthologs, so not all of it need apply to this organism.
Only part of this genome's gene assignments is listed here.
Class: Pathway map

Valine/isoleucine biosynthesis, pyruvate => valine / 2-oxobutanoate => isoleucine (module M00019, complete in this genome)
1. Pyruvate => (S)-2-Acetolactate. (S)-2-Acetolactate + CO2 <=> 2 Pyruvate (R00226, EC 2.2.1.6). Catalysed by acetolactate synthase I/II/III large subunit: O165_000325, O165_016585; acetolactate synthase I/III small subunit: ilvH (O165_019500).
2. (S)-2-Acetolactate => 3-Hydroxy-3-methyl-2-oxobutanoic acid. Reaction R05071.
3. 3-Hydroxy-3-methyl-2-oxobutanoic acid => (R)-2,3-Dihydroxy-3-methylbutanoate. Reaction R04440.
4. (R)-2,3-Dihydroxy-3-methylbutanoate => 3-Methyl-2-oxobutanoic acid. (R)-2,3-Dihydroxy-3-methylbutanoate <=> 3-Methyl-2-oxobutanoic acid + H2O (R04441, EC 4.2.1.9). Catalysed by dihydroxy-acid dehydratase: O165_025435.
5. 3-Methyl-2-oxobutanoic acid <=> L-Valine. L-Valine + 2-Oxoglutarate <=> 3-Methyl-2-oxobutanoic acid + L-Glutamate (R01214, EC 2.6.1.42). Catalysed by branched-chain amino acid aminotransferase: O165_008060.
6. New starting compound: 2-Oxobutanoate => (S)-2-Aceto-2-hydroxybutanoate. Pyruvate + 2-Oxobutanoate <=> (S)-2-Aceto-2-hydroxybutanoate + CO2 (R08648, EC 2.2.1.6). Catalysed by acetolactate synthase I/II/III large subunit: O165_000325, O165_016585; acetolactate synthase I/III small subunit: ilvH.
7. (S)-2-Aceto-2-hydroxybutanoate => (R)-3-Hydroxy-3-methyl-2-oxopentanoate. Reaction R05069.
8. (R)-3-Hydroxy-3-methyl-2-oxopentanoate => (R)-2,3-Dihydroxy-3-methylpentanoate. Reaction R05068.
9. (R)-2,3-Dihydroxy-3-methylpentanoate => (S)-3-Methyl-2-oxopentanoic acid. (R)-2,3-Dihydroxy-3-methylpentanoate <=> (S)-3-Methyl-2-oxopentanoic acid + H2O (R05070, EC 4.2.1.9). Catalysed by dihydroxy-acid dehydratase: O165_025435.
10. (S)-3-Methyl-2-oxopentanoic acid <=> L-Isoleucine. L-Isoleucine + 2-Oxoglutarate <=> (S)-3-Methyl-2-oxopentanoic acid + L-Glutamate (R02199, EC 2.6.1.42). Catalysed by branched-chain amino acid aminotransferase: O165_008060.

Citrate cycle, first carbon oxidation, oxaloacetate => 2-oxoglutarate (module M00010, complete in this genome)
1. Oxaloacetate + Acetyl-CoA => Citrate. Citrate + CoA <=> Acetyl-CoA + H2O + Oxaloacetate (R00351, EC 2.3.3.1). Catalysed by citrate synthase: gltA (O165_014750).
2. Citrate => Isocitrate. Reaction R01325 then R01900 or R01324.
3. Isocitrate => 2-Oxoglutarate. Isocitrate + NADP+ <=> Oxalosuccinate + NADPH + H+ (R01899, EC 1.1.1.42). Catalysed by isocitrate dehydrogenase: O165_006070. Then: Oxalosuccinate <=> 2-Oxoglutarate + CO2 (R00268, EC 1.1.1.42). Catalysed by isocitrate dehydrogenase: O165_006070. Alternatively: Isocitrate + NADP+ <=> 2-Oxoglutarate + CO2 + NADPH + H+ (R00267, EC 1.1.1.42). Catalysed by isocitrate dehydrogenase: O165_006070.

Ornithine biosynthesis, glutamate => ornithine (module M00028, complete in this genome)
1. L-Glutamate => N-Acetyl-L-glutamate. Acetyl-CoA + L-Glutamate <=> CoA + N-Acetyl-L-glutamate (R00259, EC 2.3.1.1). Catalysed by glutamate N-acetyltransferase / amino-acid N-acetyltransferase: argJ (O165_028650).
2. N-Acetyl-L-glutamate => N-Acetyl-L-glutamate 5-phosphate. Reaction R02649.
3. N-Acetyl-L-glutamate 5-phosphate => N-Acetyl-L-glutamate 5-semialdehyde. Reaction R03443.
4. N-Acetyl-L-glutamate 5-semialdehyde => N-Acetylornithine. N-Acetylornithine + 2-Oxoglutarate <=> N-Acetyl-L-glutamate 5-semialdehyde + L-Glutamate (R02283, EC 2.6.1.11). Catalysed by acetylornithine/N-succinyldiaminopimelate aminotransferase: O165_025795.
5. N-Acetylornithine => L-Ornithine. N-Acetylornithine + L-Glutamate <=> L-Ornithine + N-Acetyl-L-glutamate (R02282, EC 2.3.1.35). Catalysed by glutamate N-acetyltransferase / amino-acid N-acetyltransferase: argJ.

Leucine biosynthesis, 2-oxoisovalerate => 2-oxoisocaproate (module M00432, complete in this genome)
1. 3-Methyl-2-oxobutanoic acid + Acetyl-CoA => alpha-Isopropylmalate. Reaction R01213.
2. alpha-Isopropylmalate => (2R,3S)-3-Isopropylmalate. alpha-Isopropylmalate <=> 2-Isopropylmaleate + H2O (R03968, EC 4.2.1.33). Catalysed by 3-isopropylmalate/(R)-2-methylmalate dehydratase large subunit: O165_015140; 3-isopropylmalate/(R)-2-methylmalate dehydratase small subunit: O165_015135. Then: (2R,3S)-3-Isopropylmalate <=> 2-Isopropylmaleate + H2O (R04001, EC 4.2.1.33). Catalysed by 3-isopropylmalate/(R)-2-methylmalate dehydratase large subunit: O165_015140; 3-isopropylmalate/(R)-2-methylmalate dehydratase small subunit: O165_015135.
3. (2R,3S)-3-Isopropylmalate => 4-Methyl-2-oxopentanoate. Reaction R04426 then R01652.

Further reactions
* (R)-2-Methylmalate => 2-Methylmaleate. (R)-2-Methylmalate <=> 2-Methylmaleate + H2O (R03896, EC 4.2.1.35). Catalysed by 3-isopropylmalate/(R)-2-methylmalate dehydratase large subunit: O165_015140; 3-isopropylmalate/(R)-2-methylmalate dehydratase small subunit: O165_015135.
* 2-Methylmaleate => D-erythro-3-Methylmalate. 2-Methylmaleate + H2O <=> D-erythro-3-Methylmalate (R03898, EC 4.2.1.35). Catalysed by 3-isopropylmalate/(R)-2-methylmalate dehydratase large subunit: O165_015140; 3-isopropylmalate/(R)-2-methylmalate dehydratase small subunit: O165_015135.
* L-Aspartate => 4-Phospho-L-aspartate. ATP + L-Aspartate <=> ADP + 4-Phospho-L-aspartate (R00480, EC 2.7.2.4). Catalysed by aspartate kinase: O165_015705, O165_024170.
* 4-Phospho-L-aspartate => L-Aspartate 4-semialdehyde. L-Aspartate 4-semialdehyde + Orthophosphate + NADP+ <=> 4-Phospho-L-aspartate + NADPH + H+ (R02291, EC 1.2.1.11). Catalysed by aspartate-semialdehyde dehydrogenase: O165_015125.
* Links 2-Oxoglutarate + L-Phenylalanine and L-Glutamate + Phenylpyruvate. L-Phenylalanine + 2-Oxoglutarate <=> Phenylpyruvate + L-Glutamate (R00694, EC 2.6.1.1). Catalysed by aspartate aminotransferase: O165_002430, O165_005925; aspartate aminotransferase: O165_015800.
* Links 2-Oxoglutarate + L-Tyrosine and L-Glutamate + 3-(4-Hydroxyphenyl)pyruvate. L-Tyrosine + 2-Oxoglutarate <=> 3-(4-Hydroxyphenyl)pyruvate + L-Glutamate (R00734, EC 2.6.1.1). Catalysed by aspartate aminotransferase: O165_002430, O165_005925; aspartate aminotransferase: O165_015800.
* 2-Oxoglutarate => Succinyl-CoA. 2-Oxoglutarate + CoA + NAD+ <=> Succinyl-CoA + CO2 + NADH + H+ (R08549, EC 1.2.1.105). Catalysed by dihydrolipoyl dehydrogenase: O165_014715, O165_015640, O165_022995; 2-oxoglutarate dehydrogenase E2 component (dihydrolipoamide succinyltransferase): O165_014720.
* 2-Oxoadipate => Glutaryl-CoA. 2-Oxoadipate + CoA + NAD+ <=> Glutaryl-CoA + CO2 + NADH + H+ (R01933, EC 1.2.1.-). Catalysed by dihydrolipoyl dehydrogenase: O165_014715, O165_015640, O165_022995; 2-oxoglutarate dehydrogenase E2 component (dihydrolipoamide succinyltransferase): O165_014720.
* Pyruvate => Acetyl-CoA. Pyruvate + CoA + NAD+ <=> Acetyl-CoA + CO2 + NADH + H+ (R00209, EC 1.2.1.104). Catalysed by pyruvate dehydrogenase E1 component: aceE (O165_025625), O165_028460; dihydrolipoyl dehydrogenase: O165_014715, O165_015640, O165_022995.
* 3-Methyl-2-oxobutanoic acid => 2-Methylpropanoyl-CoA. 3-Methyl-2-oxobutanoic acid + CoA + NAD+ <=> 2-Methylpropanoyl-CoA + CO2 + NADH + H+ (R01210, EC 1.2.1.25). Catalysed by dihydrolipoyl dehydrogenase: O165_014715, O165_015640, O165_022995.
* 2-Oxobutanoate <=> (S)-2-Aminobutanoate. (S)-2-Aminobutanoate + 2-Oxoglutarate <=> 2-Oxobutanoate + L-Glutamate (R10991, EC 2.6.1.42). Catalysed by branched-chain amino acid aminotransferase: O165_008060.
* (S)-3-Methyl-2-oxopentanoic acid => (S)-2-Methylbutanoyl-CoA. (S)-3-Methyl-2-oxopentanoic acid + CoA + NAD+ <=> (S)-2-Methylbutanoyl-CoA + CO2 + NADH + H+ (R03171, EC 1.2.1.25). Catalysed by dihydrolipoyl dehydrogenase: O165_014715, O165_015640, O165_022995.
* Oxaloacetate <=> L-Aspartate. L-Aspartate + 2-Oxoglutarate <=> Oxaloacetate + L-Glutamate (R00355, EC 2.6.1.1). Catalysed by aspartate aminotransferase: O165_002430, O165_005925; aspartate aminotransferase: O165_015800.
* alpha-Isopropylmalate => (2R,3S)-3-Isopropylmalate. (2R,3S)-3-Isopropylmalate <=> alpha-Isopropylmalate (R10170, EC 4.2.1.33). Catalysed by 3-isopropylmalate/(R)-2-methylmalate dehydratase large subunit: O165_015140; 3-isopropylmalate/(R)-2-methylmalate dehydratase small subunit: O165_015135.
* 4-Methyl-2-oxopentanoate <=> L-Leucine. L-Leucine + 2-Oxoglutarate <=> 4-Methyl-2-oxopentanoate + L-Glutamate (R01090, EC 2.6.1.42). Catalysed by branched-chain amino acid aminotransferase: O165_008060.
* 4-Methyl-2-oxopentanoate => 3-Methylbutanoyl-CoA. 4-Methyl-2-oxopentanoate + CoA + NAD+ <=> 3-Methylbutanoyl-CoA + CO2 + NADH + H+ (R01651, EC 1.2.1.25). Catalysed by dihydrolipoyl dehydrogenase: O165_014715, O165_015640, O165_022995.
* 2-(2'-Methylthio)ethylmalic acid <=> 3-(2'-Methylthio)ethylmalic acid (R08620, EC 4.2.1.170). Catalysed by 3-isopropylmalate/(R)-2-methylmalate dehydratase large subunit: O165_015140.
* Links 2-Oxo-5-methylthiopentanoic acid and Homomethionine. 2-Oxo-5-methylthiopentanoic acid + L-Amino acid <=> Homomethionine + 2-Oxo acid (R08622, EC 2.6.1.-). Catalysed by branched-chain amino acid aminotransferase: O165_008060.
* 2-(3'-Methylthio)propylmalic acid <=> 3-(3'-Methylthio)propylmalic acid (R08624, EC 4.2.1.170). Catalysed by 3-isopropylmalate/(R)-2-methylmalate dehydratase large subunit: O165_015140.
* Links 2-Oxo-6-methylthiohexanoic acid and Dihomomethionine. 2-Oxo-6-methylthiohexanoic acid + L-Amino acid <=> Dihomomethionine + 2-Oxo acid (R08626, EC 2.6.1.-). Catalysed by branched-chain amino acid aminotransferase: O165_008060.
* 2-(4'-Methylthio)butylmalic acid <=> 3-(4'-Methylthio)butylmalic acid (R08628, EC 4.2.1.170). Catalysed by 3-isopropylmalate/(R)-2-methylmalate dehydratase large subunit: O165_015140.
* 2-(5'-Methylthio)pentylmalic acid <=> 3-(5'-Methylthio)pentylmalic acid (R08634, EC 4.2.1.170). Catalysed by 3-isopropylmalate/(R)-2-methylmalate dehydratase large subunit: O165_015140.
* 2-(6'-Methylthio)hexylmalic acid <=> 3-(6'-Methylthio)hexylmalic acid (R08641, EC 4.2.1.170). Catalysed by 3-isopropylmalate/(R)-2-methylmalate dehydratase large subunit: O165_015140.
* 2-(7'-Methylthio)heptylmalic acid <=> 3-(7'-Methylthio)heptylmalic acid (R08645, EC 4.2.1.170). Catalysed by 3-isopropylmalate/(R)-2-methylmalate dehydratase large subunit: O165_015140.

Modules complete in this genome
* Valine/isoleucine biosynthesis, pyruvate => valine / 2-oxobutanoate => isoleucine (M00019)
* Ornithine biosynthesis, glutamate => ornithine (M00028)
* Citrate cycle, first carbon oxidation, oxaloacetate => 2-oxoglutarate (M00010)
* Citrate cycle, second carbon oxidation, 2-oxoglutarate => oxaloacetate (M00011)
* Leucine biosynthesis, 2-oxoisovalerate => 2-oxoisocaproate (M00432)
